superpathway of phospholipid biosynthesis I (bacteria) in an organism or community that the file does not name
Subsystem of iHQW-TK_v2 (1) (AlCenme1/SM-GSMM-H.walsbyi), a genome-scale metabolic model of an organism or community that the file does not name. It holds 2 reactions.
The model file names no subsystems; reactions are grouped by the subsystem or pathway that their identifiers have in BiGG, VMH, KEGG or MetaCyc, so a group may be only a fragment of its pathway.

Boundary reactions, extracellular space, both ways: D-Alanyl-D-alanine; Thiosulfate.